Nucleotide interconversion in Salmonella enterica subsp enterica serovar Newport str CVM 19536
Subsystem of AGORA2 Salmonella enterica subsp enterica serovar Newport str CVM 19536, a genome-scale metabolic model of Salmonella enterica subsp enterica serovar Newport str CVM 19536, version 2.01. It holds 84 reactions and 70 genes.

1. 2,3-Cyclic UMP 3-nucleotidohydrolase (23PDE2), EC 3.1.4.16
   2,3-cyclic UMP(1-) + H2O -> 3-UMP(2-) + H+  (cytosol)
   Genes: SEEN536_RS44460 or WP_000589388.1 or SEEN536_RS46925
   MetaNetX MNXR34

2. 2,3-Cyclic CMP 3-nucleotidohydrolase (23PDE4), EC 3.1.4.16
   2,3-Cyclic CMP + H2O -> 3-cmp + H+  (cytosol)
   Genes: WP_000589388.1 or SEEN536_RS46925 or SEEN536_RS44460
   MetaNetX MNXR35

3. 2,3-Cyclic AMP 3-nucleotidohydrolase (23PDE7), EC 3.1.4.16
   2,3-Cyclic AMP + H2O -> 3-AMP(2-) + H+  (cytosol)
   Genes: SEEN536_RS44460 or SEEN536_RS46925 or WP_000589388.1
   MetaNetX MNXR36

4. 2,3-Cyclic GMP 3-nucleotidohydrolase (23PDE9), EC 3.1.4.16
   2,3-Cyclic GMP + H2O -> 3-GMP + H+  (cytosol)
   Genes: SEEN536_RS46925 or WP_000589388.1 or SEEN536_RS44460
   MetaNetX MNXR37

5. Adenylate Kinase (ADK1), EC 2.7.4.3
   AMP + ATP <-> 2 ADP  (cytosol)
   Genes: 859196.3.3555_17.peg
   Rhea 12976; KEGG R00127; MetaNetX MNXR95450

6. Adentylate Kinase (GTP) (ADK3), EC 2.7.4.10, 2.7.4.4
   AMP + GTP <-> ADP + GDP  (cytosol)
   Genes: 859196.3.3555_17.peg
   MetaNetX MNXR95452

7. Adenylate Cyclase (ADNCYC), EC 4.6.1.1
   ATP -> 3,5-cyclic AMP(1-) + Diphosphate  (cytosol)
   Genes: (WP_000281718.1 or SEEN536_RS30665 or SEEN536_RS28685) or (SEEN536_RS30665 or SEEN536_RS28685 or WP_000281718.1)
   Rhea 15392; KEGG R00089; MetaNetX MNXR95444

8. 3, 5-Cyclic-Nucleotide Phosphodiesterase (PDE1), EC 3.1.4.17, 3.1.4.53
   3,5-cyclic AMP(1-) + H2O -> AMP + H+  (cytosol)
   Genes: SEEN536_RS30570
   Rhea 25280; KEGG R00191; MetaNetX MNXR95886

9. ADPribose Diphosphatase (ADPRDP), EC 3.6.1.13
   ADPribose + H2O -> AMP + 2 H+ + alpha-D-Ribose 5-phosphate  (cytosol)
   Genes: SEEN536_RS30580
   MetaNetX MNXR95480

10. AMP nucleosidase (AMPN), EC 3.2.2.4
   AMP + H2O -> Adenine + alpha-D-Ribose 5-phosphate  (cytosol)
   Genes: WP_000428191.1 or SEEN536_RS34650
   MetaNetX MNXR68363

11. Purine-Nucleoside Phosphorylase (Adenosine) (PUNP1), EC 2.4.2.1
   Adenosine + phosphate <-> Adenine + alpha-D-Ribose 1-phosphate  (cytosol)
   Genes: SEEN536_RS24260 or SEEN536_RS25215 or (WP_000224864.1 or WP_001119750.1)
   Rhea 27645; KEGG R01561; MetaNetX MNXR103343

12. Purine-Nucleoside Phosphorylase (Xanthosine) (PUNP7), EC 2.4.2.-, 2.4.2.1
   phosphate + xanthosine <-> alpha-D-Ribose 1-phosphate + Xanthine  (cytosol)
   Genes: SEEN536_RS24260 or SEEN536_RS25215 or (WP_001119750.1 or WP_000224864.1)
   Rhea 27641; KEGG R02297; MetaNetX MNXR103349

13. Ap4A hydrolase (AP4AH), EC 3.6.1.41
   P(1),P(4)-bis(5-adenosyl) tetraphosphate(4-) + H2O -> 2 ADP + 2 H+  (cytosol)
   Genes: SEEN536_RS39965
   MetaNetX MNXR734

14. 3, 5-Bisphosphate Nucleotidase (BPNT), EC 3.1.3.7, 3.1.3.97
   H2O + adenosine 3,5-bismonophosphate(4-) -> AMP + phosphate  (cytosol)
   Genes: SEEN536_RS44455
   Rhea 10043; KEGG R00188; MetaNetX MNXR96321

15. 3,5-Cyclic-nucleotide 5-nucleotidohydrolase (CNNH)
   3,5-Cyclic nucleotide + H2O <-> Nucleoside 5-phosphate  (cytosol)
   Genes: SEEN536_RS30570

16. ATPcytidine 5-Phosphotransferase (CYTDK1), EC 2.7.1.213, 2.7.1.48
   ATP + Cytidine -> ADP + CMP + H+  (cytosol)
   Genes: SEEN536_RS35240 or WP_000132080.1 or (SEEN536_RS29525 or WP_001670246.1)
   Rhea 24677; KEGG R00513; MetaNetX MNXR97041

17. cytidine kinase (GTP) (CYTDK2), EC 2.7.1.213, 2.7.1.48
   Cytidine + GTP -> CMP + GDP + H+  (cytosol)
   Genes: SEEN536_RS35240 or WP_000132080.1 or (WP_001670246.1 or SEEN536_RS29525)
   Rhea 28165; KEGG R00517; MetaNetX MNXR97042

18. Cytidylate Kinase (CMP) (CYTK1), EC 2.7.4.14, 2.7.4.25
   ATP + CMP <-> ADP + CDP  (cytosol)
   Genes: WP_000125007.1 or SEEN536_RS35820
   Rhea 11603; KEGG R00512; MetaNetX MNXR97047

19. adenylate kinase (CTP) (ADK5)
   AMP + CTP <-> ADP + CDP  (cytosol)
   Genes: 859196.3.3555_17.peg

20. Nucleoside-Diphosphate Kinase (ATP:CDP) (NDPK3), EC 2.7.4.6
   ATP + CDP <-> ADP + CTP  (cytosol)
   Genes: SEEN536_RS25710 or WP_000963846.1
   Rhea 25240; KEGG R00570; MetaNetX MNXR101936

21. dCTP deaminase (DCTPD2), EC 3.5.4.13
   CTP + H2O + H+ -> Ammonium + UTP  (cytosol)
   Genes: WP_001234783.1 or SEEN536_RS35235
   MetaNetX MNXR82167

22. CTP Synthase (NH3) (CTPS1), EC 6.3.4.2
   ATP + Ammonium + UTP -> ADP + CTP + 2 H+ + phosphate  (cytosol)
   Genes: SEEN536_RS28755 or (WP_000207649.1 or SEEN536_RS31065)
   Rhea 16600; KEGG R00571; MetaNetX MNXR96944

23. ribonucleoside-triphosphate reductase (CTP) (RNTR3), EC 1.17.4.2
   CTP + Reduced thioredoxin -> dCTP + H2O + Oxidized thioredoxin  (cytosol)
   Genes: SEEN536_RS44315
   KEGG R02022; MetaNetX MNXR104076

24. adenylate kinase (dCTP) (ADK8)
   AMP + dCTP <-> ADP + dCDP  (cytosol)
   Genes: 859196.3.3555_17.peg

25. Cytidylate Kinase (dCMP) (CYTK2), EC 2.7.4.13, 2.7.4.14, 2.7.4.25
   ATP + dCMP <-> ADP + dCDP  (cytosol)
   Genes: SEEN536_RS35820 or WP_000125007.1
   Rhea 25097; KEGG R01665; MetaNetX MNXR97053

26. Nucleoside-Diphosphate Kinase (ATP:dCDP) (NDPK7), EC 2.7.4.6
   ATP + dCDP <-> ADP + dCTP  (cytosol)
   Genes: SEEN536_RS25710 or WP_000963846.1
   Rhea 27681; KEGG R02326; MetaNetX MNXR101939

27. dCTP deaminase (DCTPD), EC 3.5.4.13
   dCTP + H2O + H+ -> dUTP + Ammonium  (cytosol)
   Genes: WP_001234783.1 or SEEN536_RS35235
   Rhea 22683; KEGG R02325; MetaNetX MNXR97201

28. adenylate kinase (dUTP) (ADK11)
   AMP + dUTP <-> ADP + dUDP  (cytosol)
   Genes: 859196.3.3555_17.peg

29. Nucleoside-Diphosphate Kinase (ATP:dUDP) (NDPK6), EC 2.7.4.6
   ATP + dUDP <-> ADP + dUTP  (cytosol)
   Genes: SEEN536_RS25710 or WP_000963846.1
   Rhea 28585; KEGG R02331; MetaNetX MNXR101938

30. ATP:dUMP Phosphotransferase (URIDK3), EC 3.2.1.18
   ATP + dUMP <-> ADP + dUDP  (cytosol)
   Genes: WP_000046966.1 or SEEN536_RS24870
   MetaNetX MNXR70065

31. UTPcytidine 5-phosphotransferase (CYTDK4), EC 2.7.1.48
   Cytidine + UTP -> CMP + H+ + UDP  (cytosol)
   Genes: SEEN536_RS35240 or WP_000132080.1 or (WP_001670246.1 or SEEN536_RS29525)
   MetaNetX MNXR73672

32. Nucleoside-Diphosphate Kinase (ATP:UDP) (NDPK2), EC 2.7.4.6
   ATP + UDP <-> ADP + UTP  (cytosol)
   Genes: 859196.3.413_16.peg
   Rhea 25101; KEGG R00156; MetaNetX MNXR101935

33. ribonucleoside-triphosphate reductase (UTP) (RNTR4), EC 1.17.4.2
   Reduced thioredoxin + UTP -> dUTP + H2O + Oxidized thioredoxin  (cytosol)
   Genes: SEEN536_RS44315
   KEGG R02023; MetaNetX MNXR104079

34. Uridine triphosphate:AMP phosphotransferase (UTPATPT), EC 2.7.4.10
   AMP + UTP <-> ADP + UDP  (cytosol)
   Genes: 859196.3.3555_17.peg
   MetaNetX MNXR73615

35. Ribonucleoside-Diphosphate Reductase (CDP) (RNDR3), EC 1.17.4.1
   CDP + Reduced thioredoxin -> dCDP + H2O + Oxidized thioredoxin  (cytosol)
   Genes: SEEN536_RS41470 or (SEEN536_RS43390 and SEEN536_RS43380 and SEEN536_RS43385) or SEEN536_RS41465
   KEGG R02024; MetaNetX MNXR104064

36. Deoxyguanylate Kinase (dGMP:ATP) (DGK1), EC 2.7.4.12, 2.7.4.13, 2.7.4.8
   ATP + dGMP <-> ADP + dGDP  (cytosol)
   Genes: (SEEN536_RS24870 or WP_000046966.1) or (SEEN536_RS24870 or WP_000046966.1)
   Rhea 12700; KEGG R02090; MetaNetX MNXR97320

37. adenylate kinase (dGTP) (ADK9)
   AMP + dGTP <-> ADP + dGDP  (cytosol)
   Genes: 859196.3.3555_17.peg

38. Nucleoside-Diphosphate Kinase (ATP:dGDP) (NDPK5), EC 2.7.4.6
   ATP + dGDP <-> ADP + dGTP  (cytosol)
   Genes: SEEN536_RS25710 or WP_000963846.1
   Rhea 27693; KEGG R01857; MetaNetX MNXR96118

39. Nucleoside triphosphate tripolyhydrolase (NTPTP1), EC 3.1.5.1
   dGTP + H2O -> Deoxyguanosine + triphosphate(5-)  (cytosol)
   Genes: WP_000146444.1
   MetaNetX MNXR69563

40. adenylate kinase (Inorganic triphosphate) (ADK2), EC 2.7.4.3
   AMP + triphosphate(5-) <-> ADP + Diphosphate  (cytosol)
   Genes: SEEN536_RS46725 or SEEN536_RS40495 or WP_001220237.1
   MetaNetX MNXR480

41. Deoxyuridine Kinase (ATP:Deoxyuridine) (DURIK1), EC 2.7.1.145, 2.7.1.21
   ATP + Deoxyuridine -> ADP + dUMP + H+  (cytosol)
   Genes: (SEEN536_RS33395 or WP_000068094.1) or WP_001173663.1
   Rhea 28209; KEGG R02099; MetaNetX MNXR97817

42. Thymidylate Synthase (TMDS), EC 2.1.1.45
   dUMP + 5,10-Methylenetetrahydrofolate -> 7,8-Dihydrofolate + dTMP  (cytosol)
   Genes: 859196.3.1243_20.peg
   KEGG R02101; MetaNetX MNXR104889

43. DTMP Kinase (DTMPK), EC 2.7.4.12, 2.7.4.13, 2.7.4.9
   ATP + dTMP -> ADP + dTDP  (cytosol)
   Genes: WP_000535396.1 or SEEN536_RS36200
   Rhea 13520; KEGG R02094; MetaNetX MNXR97804

44. adenylate kinase (dTTP) (ADK10)
   AMP + dTTP <-> ADP + dTDP  (cytosol)
   Genes: 859196.3.3555_17.peg

45. Nucleoside-Diphosphate Kinase (ATP:dTDP) (NDPK4), EC 2.7.4.6
   ATP + dTDP <-> ADP + dTTP  (cytosol)
   Genes: SEEN536_RS25710 or WP_000963846.1
   Rhea 27685; KEGG R02093; MetaNetX MNXR101937

46. Deoxyuridine Phosphorylase (DURIPP), EC 2.4.2.1, 2.4.2.2, 2.4.2.3, 2.4.2.4
   Deoxyuridine + phosphate <-> 2-Deoxy-D-ribose 1-phosphate + uracil  (cytosol)
   Genes: SEEN536_RS24260 or (WP_001119750.1 or WP_000224864.1)
   Rhea 22827; KEGG R02484; MetaNetX MNXR97818

47. guanosine-5-triphosphate,3-diphosphate diphosphatase (GTPDPDP), EC 3.6.1.40
   Guanosine 3-diphosphate 5-triphosphate + H2O -> H+ + phosphate + Guanosine 3,5-bis(diphosphate)  (cytosol)
   Genes: SEEN536_RS26705 or WP_001089447.1
   MetaNetX MNXR69191

48. guanosine-3,5-bis(diphosphate) 3-diphosphatase (PPGPPDP), EC 3.1.7.2
   H2O + Guanosine 3,5-bis(diphosphate) -> GDP + Diphosphate  (cytosol)
   Genes: SEEN536_RS29425 or SEEN536_RS24860
   MetaNetX MNXR69771

49. Inosine hydrolase (INSH), EC 3.2.2.8
   H2O + Inosine -> Hypoxanthine + D-ribose  (cytosol)
   Genes: SEEN536_RS23860
   MetaNetX MNXR69281

50. Nucleoside-Diphosphate Kinase (ATP:GDP) (NDPK1), EC 2.7.4.6
   ATP + GDP <-> ADP + GTP  (cytosol)
   Genes: SEEN536_RS25710 or WP_000963846.1
   Rhea 27689; KEGG R00330; MetaNetX MNXR96119

51. Nucleoside-Diphosphate Kinase (ATP:DIDP) (NDPK10), EC 2.7.4.6
   ATP + dIDP <-> ADP + dITP(4-)  (cytosol)
   Genes: WP_000963846.1
   Rhea 30942; KEGG R03530; MetaNetX MNXR101934

52. ATP:nucleoside-phosphate phosphotransferase (NPPH)
   ATP + Nucleoside phosphate <-> ADP + Nucleoside diphosphate  (cytosol)
   Genes: WP_000046966.1 or SEEN536_RS24870

53. 5-Nucleotidase (dAMP) (NTD6), EC 3.1.3.5, 3.1.3.89
   dAMP(2-) + H2O -> 2-deoxyadenosine + phosphate  (cytosol)
   Genes: SEEN536_RS40465 or SEEN536_RS44875 or SEEN536_RS23945
   Rhea 29374; KEGG R02088; MetaNetX MNXR102036

54. Deoxyadenosine Deaminase (DADA), EC 3.5.4.4
   2-deoxyadenosine + H2O + H+ -> Deoxyinosine + Ammonium  (cytosol)
   Genes: SEEN536_RS32030 or WP_000565577.1
   Rhea 28193; KEGG R02556; MetaNetX MNXR97076

55. 5-Nucleotidase (AMP) (NTD7), EC 3.1.3.5
   AMP + H2O -> Adenosine + phosphate  (cytosol)
   Genes: SEEN536_RS23945 or SEEN536_RS40465 or SEEN536_RS44875
   Rhea 29378; KEGG R00183; MetaNetX MNXR102037

56. Adenosine Kinase (ADNK1), EC 2.7.1.20, 2.7.1.74
   Adenosine + ATP -> ADP + AMP + H+  (cytosol)
   Genes: WP_001270913.1 or SEEN536_RS27180
   Rhea 20827; KEGG R00185; MetaNetX MNXR95456

57. 5-Nucleotidase (dGMP) (NTD8), EC 3.1.3.5, 3.1.3.89
   dGMP + H2O -> Deoxyguanosine + phosphate  (cytosol)
   Genes: SEEN536_RS23945 or SEEN536_RS44875 or SEEN536_RS40465
   Rhea 29382; KEGG R01968; MetaNetX MNXR102038

58. 3, 5-Cyclic-Nucleotide Phosphodiesterase (PDE4), EC 3.1.4.17, 3.1.4.35
   3,5-cyclic GMP(1-) + H2O -> GMP + H+  (cytosol)
   Genes: SEEN536_RS30570
   Rhea 16960; KEGG R01234; MetaNetX MNXR100078

59. Guanylate Kinase (GMP:ATP) (GK1), EC 2.7.4.8
   ATP + GMP <-> ADP + GDP  (cytosol)
   Genes: (WP_000046966.1 or SEEN536_RS24870) or (SEEN536_RS24870 or WP_000046966.1)
   Rhea 20783; KEGG R00332; MetaNetX MNXR100144

60. guanylate kinase (GMPdATP) (GK2), EC 2.7.4.8
   dATP + GMP <-> dADP + GDP  (cytosol)
   Genes: WP_000046966.1 or SEEN536_RS24870
   MetaNetX MNXR69139

61. adenylate kinase (dATP) (ADK7)
   AMP + dATP <-> ADP + dADP  (cytosol)
   Genes: 859196.3.3555_17.peg

62. Nucleoside-Diphosphate Kinase (ATP:dADP) (NDPK8), EC 2.7.4.6
   ATP + dADP <-> ADP + dATP  (cytosol)
   Genes: SEEN536_RS25710 or WP_000963846.1
   Rhea 27677; KEGG R01137; MetaNetX MNXR101940

63. ATP:AMP Phosphotransferase Ec:2.7.4.11 (r0345)
   ATP + dAMP(2-) <-> ADP + dADP  (cytosol)
   Genes: SEEN536_RS46725 or SEEN536_RS40495 or WP_001220237.1
   MetaNetX MNXR68634

64. GMP Reductase (GMPR), EC 1.7.1.7
   GMP + 2 H+ + NADPH -> IMP + NADP+ + Ammonium  (cytosol)
   Genes: 859196.3.724.peg
   Rhea 17188; KEGG R01134; MetaNetX MNXR100382

65. Adenylosuccinate Synthase (ADSS), EC 6.3.4.4
   L-aspartate + GTP + IMP -> N6-(1,2-Dicarboxyethyl)-AMP + GDP + 2 H+ + phosphate  (cytosol)
   Genes: 859196.3.3434.peg
   Rhea 15756; KEGG R01135; MetaNetX MNXR95495

66. IMP Dehydrogenase (IMPD), EC 1.1.1.205
   H2O + IMP + NAD+ -> H+ + NADH + Xanthosine 5-phosphate  (cytosol)
   Genes: 859196.3.394_19.peg
   Rhea 11711; KEGG R01130; MetaNetX MNXR100830

67. GMP Synthase (GMPS2), EC 6.3.5.2
   ATP + L-glutamine + H2O + Xanthosine 5-phosphate -> AMP + L-glutamate + GMP + 2 H+ + Diphosphate  (cytosol)
   Genes: 859196.3.395_17.peg
   Rhea 11683; KEGG R01231; MetaNetX MNXR100384

68. 5-Nucleotidase (GMP) (NTD9), EC 3.1.3.5
   GMP + H2O -> Guanosine + phosphate  (cytosol)
   Genes: SEEN536_RS44875 or SEEN536_RS40465 or SEEN536_RS23945
   Rhea 27717; KEGG R01227; MetaNetX MNXR100381

69. Guanosine ribohydrolase (GNNUC), EC 3.2.2.1
   Guanosine + H2O -> Guanine + D-ribose  (cytosol)
   Genes: SEEN536_RS23860
   MetaNetX MNXR69180

70. guanosine kinase (GSNK), EC 2.7.1.73
   ATP + Guanosine -> ADP + GMP + H+  (cytosol)
   Genes: SEEN536_RS40480
   MetaNetX MNXR2817

71. Guanosine Aminohydrolase (r1384), EC 3.5.4.15
   Guanosine + H2O + H+ <-> Ammonium + xanthosine  (cytosol)
   Genes: SEEN536_RS35020
   KEGG R02145; MetaNetX MNXR105466

72. Xanthosine hydrolase (XTSNH), EC 3.2.2.8
   H2O + xanthosine -> D-ribose + Xanthine  (cytosol)
   Genes: SEEN536_RS23860
   MetaNetX MNXR70077

73. 5-Nucleotidase (XMP) (NTD10), EC 3.1.3.5
   H2O + Xanthosine 5-phosphate -> phosphate + xanthosine  (cytosol)
   Genes: SEEN536_RS44875 or SEEN536_RS40465 or SEEN536_RS23945
   Rhea 28533; KEGG R02719; MetaNetX MNXR102029

74. Ribonucleoside-Diphosphate Reductase (ADP) (RNDR1), EC 1.17.4.1
   ADP + Reduced thioredoxin -> dADP + H2O + Oxidized thioredoxin  (cytosol)
   Genes: SEEN536_RS41470 or (SEEN536_RS43385 and SEEN536_RS43390 and SEEN536_RS43380) or SEEN536_RS41465
   KEGG R02017; MetaNetX MNXR104060

75. Ribonucleoside-Diphosphate Reductase (GDP) (RNDR2), EC 1.17.4.1
   GDP + Reduced thioredoxin -> dGDP + H2O + Oxidized thioredoxin  (cytosol)
   Genes: SEEN536_RS41470 or (SEEN536_RS43385 and SEEN536_RS43380 and SEEN536_RS43390) or SEEN536_RS41465
   KEGG R02019; MetaNetX MNXR104062

76. Ribonucleoside-Diphosphate Reductase (UDP) (RNDR4), EC 1.17.4.1
   Reduced thioredoxin + UDP -> dUDP + H2O + Oxidized thioredoxin  (cytosol)
   Genes: SEEN536_RS41470 or (SEEN536_RS43385 and SEEN536_RS43380 and SEEN536_RS43390) or SEEN536_RS41465
   KEGG R02018; MetaNetX MNXR104066

77. ribonucleoside-triphosphate reductase (ATP) (RNTR1), EC 1.17.4.2
   ATP + Reduced thioredoxin -> dATP + H2O + Oxidized thioredoxin  (cytosol)
   Genes: SEEN536_RS44315
   KEGG R02014; MetaNetX MNXR104070

78. ribonucleoside-triphosphate reductase (GTP) (RNTR2), EC 1.17.4.2
   GTP + Reduced thioredoxin -> dGTP + H2O + Oxidized thioredoxin  (cytosol)
   Genes: SEEN536_RS44315
   KEGG R02020; MetaNetX MNXR104073

79. Sulfate Adenylyltransferase (SADT), EC 2.7.7.4
   ATP + H+ + sulfate -> 5-adenylyl sulfate(2-) + Diphosphate  (cytosol)
   Genes: 859196.3.1076_10.peg or 859196.3.1077_9.peg
   KEGG R00529; MetaNetX MNXR104240

80. Adenylyl-Sulfate Kinase (ADSK), EC 2.7.1.25
   5-adenylyl sulfate(2-) + ATP -> ADP + H+ + Phosphoadenosine phosphosulfate  (cytosol)
   Genes: 859196.3.1078.peg
   Rhea 24155; KEGG R00509; MetaNetX MNXR95159

81. Thymidine Kinase (ATP:Thymidine) (TMDK1), EC 2.7.1.145, 2.7.1.21
   ATP + Thymidine -> ADP + dTMP + H+  (cytosol)
   Genes: (SEEN536_RS33395 or WP_000068094.1) or WP_001173663.1
   KEGG R01567; MetaNetX MNXR104885

82. UMP Kinase (UMPK), EC 2.7.4.14, 2.7.4.22, 2.7.4.4
   ATP + UMP <-> ADP + UDP  (cytosol)
   Genes: (WP_001220237.1 or SEEN536_RS46725 or SEEN536_RS40495) or (WP_000046966.1 or SEEN536_RS24870)
   KEGG R00158; MetaNetX MNXR105118

83. ITPcytidine 5-phosphotransferase (CYTDK3), EC 2.7.4.14
   Cytidine + ITP(3-) -> CMP + H+ + IDP(3-)  (cytosol)
   Genes: (SEEN536_RS35820 or WP_000125007.1) or (WP_001670246.1 or SEEN536_RS29525)
   MetaNetX MNXR73711

84. Nucleoside-Diphosphate Kinase (ATP:IDP) (NDPK9), EC 2.7.4.6
   ATP + IDP(3-) <-> ADP + ITP(3-)  (cytosol)
   Genes: SEEN536_RS25710 or WP_000963846.1
   Rhea 30350; KEGG R00722; MetaNetX MNXR101941

Genes: SEEN536_RS44460, WP_000589388.1, SEEN536_RS46925, 859196.3.3555_17.peg, SEEN536_RS46725, SEEN536_RS40495, WP_001220237.1, WP_000281718.1, SEEN536_RS30665, SEEN536_RS28685, WP_001270913.1, SEEN536_RS27180, SEEN536_RS30580, 859196.3.1078.peg, 859196.3.3434.peg, WP_000428191.1, SEEN536_RS34650, SEEN536_RS39965, SEEN536_RS44455, SEEN536_RS30570, SEEN536_RS28755, WP_000207649.1, SEEN536_RS31065, SEEN536_RS35240, WP_000132080.1, SEEN536_RS29525, WP_001670246.1, SEEN536_RS35820, WP_000125007.1, SEEN536_RS32030, WP_000565577.1, WP_001234783.1, SEEN536_RS35235, SEEN536_RS24870, WP_000046966.1, WP_000535396.1, SEEN536_RS36200, SEEN536_RS33395, WP_000068094.1, WP_001173663.1, SEEN536_RS24260, WP_001119750.1, WP_000224864.1, 859196.3.724.peg, 859196.3.395_17.peg, SEEN536_RS23860, SEEN536_RS40480, SEEN536_RS26705, WP_001089447.1, 859196.3.394_19.peg, SEEN536_RS25710, WP_000963846.1, 859196.3.413_16.peg, SEEN536_RS44875, SEEN536_RS40465, SEEN536_RS23945, WP_000146444.1, SEEN536_RS29425, SEEN536_RS24860, SEEN536_RS25215, SEEN536_RS41470, SEEN536_RS43385, SEEN536_RS43390, SEEN536_RS43380, SEEN536_RS41465, SEEN536_RS44315, 859196.3.1076_10.peg, 859196.3.1077_9.peg, 859196.3.1243_20.peg, SEEN536_RS35020